One subsystem of KBase model GCF_000935025.1, a genome-scale metabolic model of Sphingomonas hengshuiensis: 12 reactions and 11 genes.
The model file names no subsystems; reactions are grouped by the subsystem or pathway that their identifiers have in BiGG, VMH, KEGG or MetaCyc, so a group may be only a fragment of its pathway.

- NAD + NADPH <-> NADH + NADP in the cytosol. NADPH:NAD+ oxidoreductase (B-specific) (EC 1.6.1.1, 1.6.1.2, 1.6.1.3), encoded by (TS85_RS17405 and TS85_RS17395) or TS85_RS17390.
- ATP + NAD <-> NADP + ADP + H+ in the cytosol. ATP:NAD+ 2'-phosphotransferase (EC 2.7.1.23), encoded by TS85_RS08690.
- O2 + L-Aspartate -> H2O2 + H+ + Iminoaspartate in the cytosol. L-aspartate:oxygen oxidoreductase (EC 1.4.3.16), encoded by TS85_RS20285.
- Glycerone-phosphate + Iminoaspartate -> 2 H2O + Phosphate + Quinolinate in the cytosol. glycerone phosphate:iminosuccinate alkyltransferase (cyclizing) (EC 2.5.1.72), encoded by TS85_RS03410.
- H+ + PRPP + Quinolinate -> CO2 + PPi + Nicotinate ribonucleotide in the cytosol. Nicotinate-nucleotide:pyrophosphate phosphoribosyltransferase (carboxylating) (EC 2.4.2.19), encoded by TS85_RS03420.
- H2O + Nicotinate ribonucleotide -> Phosphate + Nicotinate D-ribonucleoside in the cytosol. Nicotinate D-ribonucleotide phosphohydrolase (EC 3.1.3.5), encoded by TS85_RS12340.
- ATP + Nicotinate ribonucleotide <-> PPi + Deamido-NAD in the cytosol. ATP:nicotinamide-nucleotide adenylyltransferase (EC 2.7.7.1, 2.7.7.18), encoded by TS85_RS18385.
- H2O + ATP + L-Glutamine + Deamido-NAD -> NAD + PPi + AMP + L-Glutamate + 2 H+ in the cytosol. Deamido-NAD+:L-glutamine amido-ligase (AMP-forming) (EC 6.3.5.1), encoded by TS85_RS07995.
- ATP + NH3 + Deamido-NAD -> NAD + PPi + AMP + 2 H+ in the cytosol. deamido-NAD+:ammonia ligase (AMP-forming) (EC 6.3.1.5, 6.3.5.1), encoded by TS85_RS07995.
- PRPP + Niacin -> PPi + Nicotinate ribonucleotide in the cytosol. Nicotinate D-ribonucleotide:diphosphate phosphoribosyltransferase (EC 2.4.2.11), no gene assigned.
- H2O + Nicotinamide ribonucleotide -> Phosphate + N-Ribosylnicotinamide in the cytosol. Nicotinamide ribonucleotide phosphohydrolase (EC 3.1.3.5), encoded by TS85_RS12340.
- ATP + N-Ribosylnicotinamide <-> ADP + H+ + Nicotinamide ribonucleotide in the cytosol. ATP:N-ribosylnicotinamide 5'-phosphotransferase (EC 2.7.1.22), encoded by TS85_RS10655.

Genes: TS85_RS03410, TS85_RS12340, TS85_RS07995, TS85_RS03420, TS85_RS18385, TS85_RS17405, TS85_RS17395, TS85_RS17390, TS85_RS10655, TS85_RS08690, TS85_RS20285

Subsystem: Nicotinate and nicotinamide metabolism